Glycine, serine and threonine metabolism in an organism or community that the file does not name
Subsystem of Model Exported from COBRA Toolbox (emilpaulitz/PCM), a genome-scale metabolic model of an organism or community that the file does not name. It holds 42 reactions and 20 genes.

- Adenosine 5-triphosphate + Aspartate → Adenosine 5-diphosphate + Aspartyl-4-phosphate in the chloroplast. ATP:L-aspartate 4-phosphotransferase (EC 2.7.2.4), encoded by ATAre_1_1G37640.
- NADPH + H+, proton + Aspartyl-4-phosphate → NADP+ + Orthophosphate + Aspartate 4-semialdehyde in the chloroplast. L-Aspartate-4-semialdehyde:NADP+ oxidoreductase (phosphorylating) (reversible) (EC 1.2.1.11), no gene assigned.
- NADH + H+, proton + Aspartate 4-semialdehyde → Homoserine + NAD+ in the chloroplast. L-Homoserine:NAD+ oxidoreductase (reversible) (EC 1.1.1.3), encoded by ATAre_1_1G37640.
- Adenosine 5-triphosphate + Homoserine → Adenosine 5-diphosphate + H+, proton + O-Phosphohomoserine in the chloroplast. H-Ser kinase (EC 2.7.1.39), encoded by ATAre_1_2G16980. KEGG R01771.
- Pyruvate + H+, proton + Serine → L-Alanine + Hydroxypyruvate in the chloroplast. L-serine:pyruvate aminotransferase, no gene assigned. Evidence and GPR from Uniprot or BRENDA
- L-Alanine + Hydroxypyruvate → Pyruvate + H+, proton + Serine in the chloroplast. L-serine:pyruvate aminotransferase (reversible), no gene assigned. Evidence and GPR from Uniprot or BRENDA
- NADH + H+, proton + 3-Phosphohydroxypyruvate → 3-Phosphoglycerate + NAD+ in the chloroplast. 3-Phospho-D-glycerate:NAD+ 2-oxidoreductase (reversible) (EC 1.1.1.95), encoded by ATAre_1_1G26390.
- 3-Phosphoglycerate + NAD+ → NADH + H+, proton + 3-Phosphohydroxypyruvate in the chloroplast. 3-Phospho-D-glycerate:NAD+ 2-oxidoreductase (EC 1.1.1.95), encoded by ATAre_1_1G26390.
- NADH + H+, proton + 3-Phosphohydroxypyruvate → 3-Phosphoglycerate + NAD+ in the chloroplast. 3-Phospho-D-glycerate:NAD+ 2-oxidoreductase (reversible) (EC 1.1.1.95), encoded by ATAre_1_3G28540.
- 3-Phosphoglycerate + NAD+ → NADH + H+, proton + 3-Phosphohydroxypyruvate in the chloroplast. 3-Phospho-D-glycerate:NAD+ 2-oxidoreductase (EC 1.1.1.95), encoded by ATAre_1_3G28540.
- NADH + H+, proton + 3-Phosphohydroxypyruvate → 3-Phosphoglycerate + NAD+ in the chloroplast. 3-Phospho-D-glycerate:NAD+ 2-oxidoreductase (reversible) (EC 1.1.1.95), encoded by ATAre_1_4G40880.
- 3-Phosphoglycerate + NAD+ → NADH + H+, proton + 3-Phosphohydroxypyruvate in the chloroplast. 3-Phospho-D-glycerate:NAD+ 2-oxidoreductase (EC 1.1.1.95), encoded by ATAre_1_4G40880.
- NADH + H+, proton + Aspartate 4-semialdehyde → Homoserine + NAD+ in the chloroplast. L-Homoserine:NAD+ oxidoreductase (reversible) (EC 1.1.1.3), encoded by ATAre_1_4G26820.
- Homoserine + NAD+ → NADH + H+, proton + Aspartate 4-semialdehyde in the chloroplast. L-Homoserine:NAD+ oxidoreductase (EC 1.1.1.3), encoded by ATAre_1_1G37640.
- NADPH + H+, proton + Aspartate 4-semialdehyde → NADP+ + Homoserine in the chloroplast. L-homoserine:NADP+ oxidoreductase (reversible) (EC 1.1.1.3), encoded by ATAre_1_1G37640.
- Homoserine + NAD+ → NADH + H+, proton + Aspartate 4-semialdehyde in the chloroplast. L-Homoserine:NAD+ oxidoreductase (EC 1.1.1.3), encoded by ATAre_1_4G26820.
- NADPH + H+, proton + Aspartate 4-semialdehyde → NADP+ + Homoserine in the chloroplast. L-homoserine:NADP+ oxidoreductase (reversible) (EC 1.1.1.3), encoded by ATAre_1_4G26820.
- NADP+ + Homoserine → NADPH + H+, proton + Aspartate 4-semialdehyde in the chloroplast. L-homoserine:NADP+ oxidoreductase (EC 1.1.1.3), encoded by ATAre_1_1G37640.
- O2, oxygen + 2 H+, proton + Choline + 2 Reduced ferredoxin → 2 H2O, water + 2 Oxidized ferredoxin + Betaine aldehyde in the chloroplast. choline,reduced-ferredoxin:oxygen oxidoreductase, encoded by ATAre_1_4G36510. Imported from aragem model, gpr from Uniprot
- H2O, water + Cystathionine → Homocysteine + Serine in the chloroplast. L-serine hydro-lyase (adding homocysteine; L-cystathionine-forming) (reversible), encoded by ATAre_1_2G41930. Evidence and GPR from Uniprot or BRENDA
- Homocysteine + Serine → H2O, water + Cystathionine in the chloroplast. L-serine hydro-lyase (adding homocysteine; L-cystathionine-forming), encoded by ATAre_1_2G41930. Evidence and GPR from Uniprot or BRENDA
- H2O, water + O-Phosphohomoserine → Orthophosphate + L-Threonine in the chloroplast. O-phospho-L-homoserine phosphate-lyase (adding water;L-threonine-forming) (EC 4.2.3.1), encoded by ATAre_1_1G64110.
- L-Threonine → Glycine + Acetaldehyde in the chloroplast. L-threonine acetaldehyde-lyase (glycine-forming), no gene assigned. Evidence and GPR from Uniprot or BRENDA
- Glycine + Acetaldehyde → L-Threonine in the chloroplast. L-threonine acetaldehyde-lyase (glycine-forming) (reversible), no gene assigned. Evidence and GPR from Uniprot or BRENDA
- L-Threonine → 2-Oxobutanoate + Ammonia in the chloroplast. L-threonine ammonia-lyase (2-oxobutanoate-forming) (EC 4.3.1.19), encoded by ATAre_1_3G18720.
- H2O, water + O-Phosphohomoserine → Orthophosphate + L-Threonine in the chloroplast. O-phospho-L-homoserine phosphate-lyase (adding water;L-threonine-forming) (EC 4.2.3.1), encoded by ATAre_1_4G36460.
- Serine → Pyruvate + Ammonia in the chloroplast. L-serine ammonia-lyase (EC 4.3.1.19), encoded by ATAre_1_3G18720.
- Indoleglycerol phosphate + Serine → H2O, water + L-Tryptophan + 2 H+, proton + Glyceraldehyde 3-phosphate in the chloroplast. L-serine hydro-lyase [adding 1-C-(indol-3-yl)glycerol 3-phosphate; L-tryptophan and glyceraldehyde-3-phosphate-forming] (EC 4.2.1.20), encoded by ATAre_1_3G49670 and ATAre_1_4G33750.
- Indoleglycerol phosphate + Serine → H2O, water + L-Tryptophan + 2 H+, proton + Glyceraldehyde 3-phosphate in the chloroplast. L-serine hydro-lyase [adding 1-C-(indol-3-yl)glycerol 3-phosphate; L-tryptophan and glyceraldehyde-3-phosphate-forming] (EC 4.2.1.20), encoded by ATAre_1_3G49670 and ATAre_1_5G52710.
- NADP+ + Orthophosphate + Aspartate 4-semialdehyde → NADPH + H+, proton + Aspartyl-4-phosphate in the chloroplast. L-Aspartate-4-semialdehyde:NADP+ oxidoreductase (phosphorylating) (EC 1.2.1.11), no gene assigned.
- NADP+ + Homoserine → NADPH + H+, proton + Aspartate 4-semialdehyde in the chloroplast. L-homoserine:NADP+ oxidoreductase (EC 1.1.1.3), encoded by ATAre_1_4G26820.
- Glutamate + 3-Phosphohydroxypyruvate → alpha-Ketoglutarate, 2-Oxoglutarate + O-Phosphoserine in the chloroplast. 3-Phosphoserine:2-oxoglutarate aminotransferase (reversible) (EC 2.6.1.52), encoded by ATAre_1_2G17300.
- alpha-Ketoglutarate, 2-Oxoglutarate + O-Phosphoserine → Glutamate + 3-Phosphohydroxypyruvate in the chloroplast. 3-Phosphoserine:2-oxoglutarate aminotransferase (EC 2.6.1.52), encoded by ATAre_1_2G17300.
- Glutamate + 3-Phosphohydroxypyruvate → alpha-Ketoglutarate, 2-Oxoglutarate + O-Phosphoserine in the chloroplast. 3-Phosphoserine:2-oxoglutarate aminotransferase (reversible) (EC 2.6.1.52), encoded by ATAre_1_4G42260.
- alpha-Ketoglutarate, 2-Oxoglutarate + O-Phosphoserine → Glutamate + 3-Phosphohydroxypyruvate in the chloroplast. 3-Phosphoserine:2-oxoglutarate aminotransferase (EC 2.6.1.52), encoded by ATAre_1_4G42260.
- 3-Phosphoglycerate → 2-Phosphoglycerate in the chloroplast. D-phosphoglycerate 2,3-phosphomutase (reversible) (EC 5.4.2.11), encoded by ATAre_1_1G30390.
- 2-Phosphoglycerate → 3-Phosphoglycerate in the chloroplast. D-phosphoglycerate 2,3-phosphomutase (EC 5.4.2.11), encoded by ATAre_1_1G30390.
- 3-Phosphoglycerate → 2-Phosphoglycerate in the chloroplast. D-phosphoglycerate 2,3-phosphomutase (reversible) (EC 5.4.2.11), encoded by ATAre_1_1G68960.
- 2-Phosphoglycerate → 3-Phosphoglycerate in the chloroplast. D-phosphoglycerate 2,3-phosphomutase (EC 5.4.2.11), encoded by ATAre_1_1G68960.
- Adenosine 5-triphosphate + Aspartate → Adenosine 5-diphosphate + Aspartyl-4-phosphate in the chloroplast. ATP:L-aspartate 4-phosphotransferase (EC 2.7.2.4), encoded by ATAre_1_3G11060.
- Adenosine 5-triphosphate + Aspartate → Adenosine 5-diphosphate + Aspartyl-4-phosphate in the chloroplast. ATP:L-aspartate 4-phosphotransferase (EC 2.7.2.4), encoded by ATAre_1_4G26820.
- Adenosine 5-triphosphate + Aspartate → Adenosine 5-diphosphate + Aspartyl-4-phosphate in the chloroplast. ATP:L-aspartate 4-phosphotransferase (EC 2.7.2.4), encoded by ATAre_1_5G21040.